Pentose and glucuronate interconversions in Saccharomyces cerevisiae S288C
Subsystem of The Consensus Genome-Scale Metabolic Model of Yeast (SandraCastilloPriego/CarveFungi), a genome-scale metabolic model of Saccharomyces cerevisiae S288C. It holds 9 reactions and 5 genes.

1. arabinose reductase, EC 1.1.1.-, 1.1.1.21
   H+ + L-arabinose + NADPH -> L-arabinitol + NADP(+)  (cytoplasm)
   Genes: GRE3

2. L-arabinitol:NAD+ 4-oxidoreductase (L-xylulose-forming), EC 1.1.1.12
   L-arabinitol + NAD -> H+ + NADH + L-xylulose  (cytoplasm)
   Note: added after the Biolog update (PR #149); rhea:16381;D-arabinose_C Source | MetaNetX ID curated (PR #220)

3. Xylitol:NADP+ 4-oxidoreductase (L-xylulose-forming), EC 1.1.1.10
   H+ + NADPH + L-xylulose <-> NADP(+) + xylitol  (cytoplasm)
   Note: added after the Biolog update (PR #149); rhea:17025;D-arabinose_C Source

4. xylitol dehydrogenase (D-xyulose-forming), EC 1.1.1.9
   NAD + xylitol -> D-xylulose + H+ + NADH  (cytoplasm)
   Genes: XYL2

5. xylulokinase, EC 2.7.1.17
   ATP + D-xylulose -> ADP + D-xylulose 5-phosphate + H+  (cytoplasm)
   Genes: XKS1

6. endopolygalacturonase, EC 3.2.1.15
   H2O + pectin -> D-galacturonate  (extracellular)
   Genes: PGU1
   Evidence: PMID 10028181

7. xylose reductase, EC 1.1.1.-, 1.1.1.21
   D-xylose + H+ + NADPH -> NADP(+) + xylitol  (cytoplasm)
   Genes: GRE3

8. D-Iditol:NAD+ 2-oxidoreductase, EC 1.1.1.14
   NAD + L-iditol <-> H+ + L-sorbose + NADH  (cytoplasm)
   Genes: SOR2
   Note: added after new annotation (PR #142)

9. D-arabinitol:NAT 4-oxidoreductase, EC 1.1.1.11
   NAD + D-arabinitol -> D-xylulose + H+ + NADH  (cytoplasm)
   Note: added after the Biolog update (PR #149); rhea:17921;D-arabinose_C Source

Genes: GRE3, PGU1, XYL2, XKS1, SOR2